Propanoate metabolism in an organism or community that the file does not name
Subsystem of Model Exported from COBRA Toolbox (VorholtLab/PhyllosphereDynamics), a genome-scale metabolic model of an organism or community that the file does not name. It holds 5 reactions and 4 genes.

reaction | equation | compartment | EC | gene rule | PMID
MCITL2: Methylisocitrate lyase | Methylisocitrate ⇌ Pyruvate + Succinate | cytosol | 4.1.3.30 | WP_056431264.1 | -
MCITS: 2-methylcitrate synthase | H_2O + Oxaloacetate + Propanoyl-CoA → 2-Methylcitrate + CoA + H+ | cytosol | 2.3.3.5 | WP_055974273.1 | -
PPAKr: Propionate kinase | ADP + Propanoyl phosphate ⇌ ATP + Propionate (n-C3:0) | cytosol | 2.7.2.15 | WP_236696973.1 | -
ACCOAL: Acetate-CoA ligase (ADP-forming) | ATP + CoA + Propionate (n-C3:0) → ADP + Phosphate + Propanoyl-CoA | cytosol | 6.2.1.13 | - | -
PTA2: Phosphate acetyltransferase | Phosphate + Propanoyl-CoA → CoA + Propanoyl phosphate | cytosol | 2.3.1.222, 2.3.1.8 | WP_056433537.1 | -